A KEGG organism pathway
Organism: Streptomyces noursei ZPM (Prokaryotes > Bacteria > Actinomycetota > Streptomyces) (part 5 of 10)
Derived from the reference map by orthology, which does not show that the pathway is active here.

## Reaction sequence 66
8) (3S)-3-Hydroxyadipyl-CoA <=> 3-Oxoadipyl-CoA. (3S)-3-Hydroxyadipyl-CoA + NAD+ <=> 3-Oxoadipyl-CoA + NADH + H+ (R06941, EC 1.1.1.157, 1.1.1.35). Catalysed by 3-hydroxybutyryl-CoA dehydrogenase: SAZ_05690, SAZ_10860, SAZ_22170, SAZ_29165, SAZ_33470, SAZ_41515; 3-hydroxyacyl-CoA dehydrogenase / enoyl-CoA hydratase / 3-hydroxybutyryl-CoA epimerase: SAZ_35015.
9) 3-Oxoadipyl-CoA <=> Succinyl-CoA. Succinyl-CoA + Acetyl-CoA <=> CoA + 3-Oxoadipyl-CoA (R00829, EC 2.3.1.16). Catalysed by acetyl-CoA acyltransferase: SAZ_15425, SAZ_38355, SAZ_15325, SAZ_31270.

## Reaction sequence 67 (genes listed for only part of it)
1) GTP <=> Formamidopyrimidine nucleoside triphosphate. Reaction R00428 (SAZ_24400, SAZ_24415, SAZ_34580), as in step 1 of reaction sequence 59.
2) Formamidopyrimidine nucleoside triphosphate <=> 2,5-Diaminopyrimidine nucleoside triphosphate. Reaction R05046 (SAZ_24400, SAZ_24415, SAZ_34580), as in step 2 of reaction sequence 59.
3) 2,5-Diaminopyrimidine nucleoside triphosphate <=> 2,5-Diamino-6-(5'-triphosphoryl-3',4'-trihydroxy-2'-oxopentyl)-amino-4-oxopyrimidine. Reaction R05048 (SAZ_24400, SAZ_24415, SAZ_34580), as in step 3 of reaction sequence 59.
4) 2,5-Diamino-6-(5'-triphosphoryl-3',4'-trihydroxy-2'-oxopentyl)-amino-4-oxopyrimidine <=> 7,8-Dihydroneopterin 3'-triphosphate. Reaction R04639 (SAZ_24400, SAZ_24415, SAZ_34580), as in step 4 of reaction sequence 59.
5) 7,8-Dihydroneopterin 3'-triphosphate <=> 6-Carboxy-5,6,7,8-tetrahydropterin. 7,8-Dihydroneopterin 3'-triphosphate + H2O <=> 6-Carboxy-5,6,7,8-tetrahydropterin + Acetaldehyde + Triphosphate (R09959, EC 4.1.2.50). Catalysed by 6-pyruvoyltetrahydropterin/6-carboxytetrahydropterin synthase: SAZ_34570.
6) 6-Carboxy-5,6,7,8-tetrahydropterin <=> 7-Carboxy-7-carbaguanine. 6-Carboxy-5,6,7,8-tetrahydropterin <=> 7-Carboxy-7-carbaguanine + Ammonia (R10002, EC 4.3.99.3). Catalysed by 7-carboxy-7-deazaguanine synthase: SAZ_34575.
7) 7-Carboxy-7-carbaguanine <=> 7-Cyano-7-carbaguanine. 2 ATP + Ammonia + 7-Carboxy-7-carbaguanine <=> 2 AMP + 2 Diphosphate + 7-Cyano-7-carbaguanine (R09978, EC 6.3.4.20). Catalysed by 7-cyano-7-deazaguanine synthase: SAZ_34610.
8) 7-Cyano-7-carbaguanine <=> 7-Aminomethyl-7-carbaguanine. Reaction R07605. No gene is listed for this step.

## Reaction sequence 68
1) Chorismate <=> Anthranilate. Chorismate + Ammonia <=> Anthranilate + Pyruvate + H2O (R00985, EC 4.1.3.27). Catalysed by anthranilate synthase component I: SAZ_13925. Alternatively: Chorismate + L-Glutamine <=> Anthranilate + Pyruvate + L-Glutamate (R00986, EC 4.1.3.27). Catalysed by anthranilate synthase component I: SAZ_13925.
2) Anthranilate <=> N-(5-Phospho-D-ribosyl)anthranilate. N-(5-Phospho-D-ribosyl)anthranilate + Diphosphate <=> Anthranilate + 5-Phospho-alpha-D-ribose 1-diphosphate (R01073, EC 2.4.2.18). Catalysed by anthranilate phosphoribosyltransferase: SAZ_14455.
3) N-(5-Phospho-D-ribosyl)anthranilate <=> 1-(2-Carboxyphenylamino)-1-deoxy-D-ribulose 5-phosphate (R03509, EC 5.3.1.24). Catalysed by phosphoribosyl isomerase A: SAZ_13975.
4) 1-(2-Carboxyphenylamino)-1-deoxy-D-ribulose 5-phosphate <=> Indoleglycerol phosphate. 1-(2-Carboxyphenylamino)-1-deoxy-D-ribulose 5-phosphate <=> Indoleglycerol phosphate + CO2 + H2O (R03508, EC 4.1.1.48). Catalysed by indole-3-glycerol phosphate synthase: SAZ_13905.
5) Indoleglycerol phosphate <=> L-Tryptophan. L-Serine + Indoleglycerol phosphate <=> L-Tryptophan + D-Glyceraldehyde 3-phosphate + H2O (R02722, EC 4.2.1.20). Catalysed by tryptophan synthase alpha chain: SAZ_13890, SAZ_32700; tryptophan synthase beta chain: SAZ_13895; tryptophan synthase beta chain: SAZ_06460.

## Reaction sequence 69
1) L-Glutamine <=> Carbamoyl phosphate. Reaction R00575 (SAZ_10280, SAZ_10285), as in step 2 of reaction sequence 27.
2) Carbamoyl phosphate <=> N-Carbamoyl-L-aspartate. Carbamoyl phosphate + L-Aspartate <=> Orthophosphate + N-Carbamoyl-L-aspartate (R01397, EC 2.1.3.2). Catalysed by aspartate carbamoyltransferase catalytic subunit: SAZ_10300.
3) N-Carbamoyl-L-aspartate <=> (S)-Dihydroorotate. (S)-Dihydroorotate + H2O <=> N-Carbamoyl-L-aspartate (R01993, EC 3.5.2.3). Catalysed by dihydroorotase: pyrC (SAZ_10295).
4) (S)-Dihydroorotate <=> Orotate. (S)-Dihydroorotate + Quinone <=> Orotate + Hydroquinone (R01868, EC 1.3.5.2). Catalysed by dihydroorotate dehydrogenase: SAZ_10275.
5) Orotate + 5-Phospho-alpha-D-ribose 1-diphosphate <=> Orotidine 5'-phosphate. Orotidine 5'-phosphate + Diphosphate <=> Orotate + 5-Phospho-alpha-D-ribose 1-diphosphate (R01870, EC 2.4.2.10). Catalysed by orotate phosphoribosyltransferase: SAZ_21400.
6) Orotidine 5'-phosphate <=> UMP. Orotidine 5'-phosphate <=> UMP + CO2 (R00965, EC 4.1.1.23). Catalysed by orotidine-5'-phosphate decarboxylase: SAZ_10270.

## Reaction sequence 70
1) 5-Amino-6-(1-D-ribitylamino)uracil <=> 5-Amino-5-(4-hydroxybenzyl)-6-(D-ribitylimino)-5,6-dihydrouracil. 5-Amino-6-(1-D-ribitylamino)uracil + L-Tyrosine + S-Adenosyl-L-methionine <=> 5-Amino-5-(4-hydroxybenzyl)-6-(D-ribitylimino)-5,6-dihydrouracil + Iminoglycine + L-Methionine + 5'-Deoxyadenosine (R12161, EC 2.5.1.147). Catalysed by FO synthase: fbiC (SAZ_19675).
2) 5-Amino-5-(4-hydroxybenzyl)-6-(D-ribitylimino)-5,6-dihydrouracil <=> 7,8-Didemethyl-8-hydroxy-5-deazariboflavin. 5-Amino-5-(4-hydroxybenzyl)-6-(D-ribitylimino)-5,6-dihydrouracil + S-Adenosyl-L-methionine <=> 7,8-Didemethyl-8-hydroxy-5-deazariboflavin + Ammonia + L-Methionine + 5'-Deoxyadenosine (R12162, EC 4.3.1.32). Catalysed by FO synthase: fbiC.
3) New starting compound: (2S)-2-Phospholactate <=> (2S)-Lactyl-2-diphospho-5'-guanosine. (2S)-2-Phospholactate + GTP <=> (2S)-Lactyl-2-diphospho-5'-guanosine + Diphosphate (R09397, EC 2.7.7.68). Catalysed by 2-phospho-L-lactate/phosphoenolpyruvate guanylyltransferase: SAZ_30090.
4) (2S)-Lactyl-2-diphospho-5'-guanosine + 7,8-Didemethyl-8-hydroxy-5-deazariboflavin <=> Coenzyme F420-0. 7,8-Didemethyl-8-hydroxy-5-deazariboflavin + (2S)-Lactyl-2-diphospho-5'-guanosine <=> Coenzyme F420-0 + GMP (R09398, EC 2.7.8.28). Catalysed by LPPG:FO 2-phospho-L-lactate transferase: SAZ_18450.
5) Coenzyme F420-0 <=> Coenzyme F420-1. Coenzyme F420-0 + GTP + L-Glutamate <=> Coenzyme F420-1 + GDP + Orthophosphate (R09399, EC 6.3.2.31). Catalysed by dehydro coenzyme F420 reductase / coenzyme F420-0:L-glutamate ligase / coenzyme F420-1:gamma-L-glutamate ligase: SAZ_18455.
6) Coenzyme F420-1 <=> Coenzyme F420. Coenzyme F420-1 + GTP + L-Glutamate <=> Coenzyme F420 + GDP + Orthophosphate (R09400, EC 6.3.2.34). Catalysed by dehydro coenzyme F420 reductase / coenzyme F420-0:L-glutamate ligase / coenzyme F420-1:gamma-L-glutamate ligase: SAZ_18455.

## Reaction sequence 71 (genes listed for only part of it)
1) p-Xylene <=> 4-Methylbenzyl alcohol. Reaction R05288. No gene is listed for this step.
2) 4-Methylbenzyl alcohol <=> p-Tolualdehyde. 4-Methylbenzyl alcohol + NAD+ <=> p-Tolualdehyde + NADH + H+ (R05282, EC 1.1.1.90). Catalysed by aryl-alcohol dehydrogenase: SAZ_02195, SAZ_03635.
3) p-Tolualdehyde <=> Toluate. p-Tolualdehyde + NADP+ + H2O <=> Toluate + NADPH + H+ (R05289, EC 1.2.1.28). Catalysed by benzaldehyde dehydrogenase (NAD): SAZ_31310.
4) New starting compound: o-Xylene <=> 2-Methylbenzyl alcohol. Reaction R05442. No gene is listed for this step.
5) 2-Methylbenzyl alcohol <=> 2-Methylbenzaldehyde. 2-Methylbenzyl alcohol + NAD+ <=> 2-Methylbenzaldehyde + NADH + H+ (R05348, EC 1.1.1.90). Catalysed by aryl-alcohol dehydrogenase: SAZ_02195, SAZ_03635.
6) 2-Methylbenzaldehyde <=> o-Toluate. 2-Methylbenzaldehyde + NADP+ + H2O <=> o-Toluate + NADPH + H+ (R05663, EC 1.2.1.28). Catalysed by benzaldehyde dehydrogenase (NAD): SAZ_31310.
7) New starting compound: m-Xylene <=> 3-Methylbenzyl alcohol. Reaction R05443. No gene is listed for this step.
8) 3-Methylbenzyl alcohol <=> 3-Methylbenzaldehyde. 3-Methylbenzyl alcohol + NAD+ <=> 3-Methylbenzaldehyde + NADH + H+ (R05347, EC 1.1.1.90). Catalysed by aryl-alcohol dehydrogenase: SAZ_02195, SAZ_03635.
9) 3-Methylbenzaldehyde <=> m-Methylbenzoate. 3-Methylbenzaldehyde + NADP+ + H2O <=> m-Methylbenzoate + NADPH + H+ (R05664, EC 1.2.1.28). Catalysed by benzaldehyde dehydrogenase (NAD): SAZ_31310.

## Reaction sequence 72 (genes listed for only part of it)
1) Malonyl-[acyl-carrier protein] <=> Malonyl-[acp] methyl ester. Reaction R09543. No gene is listed for this step.
2) Malonyl-[acp] methyl ester <=> 3-Ketoglutaryl-[acp] methyl ester. Malonyl-[acp] methyl ester + Malonyl-[acyl-carrier protein] <=> 3-Ketoglutaryl-[acp] methyl ester + CO2 + Acyl-carrier protein (R10115, EC 2.3.1.179). Catalysed by 3-oxoacyl-[acyl-carrier-protein] synthase II: SAZ_06670, SAZ_15785, SAZ_24795, SAZ_24805, SAZ_39095.
3) 3-Ketoglutaryl-[acp] methyl ester <=> 3-Hydroxyglutaryl-[acp] methyl ester. 3-Ketoglutaryl-[acp] methyl ester + NADPH + H+ <=> 3-Hydroxyglutaryl-[acp] methyl ester + NADP+ (R10116, EC 1.1.1.100). Catalysed by 3-oxoacyl-[acyl-carrier protein] reductase: SAZ_02625, SAZ_03090, SAZ_05770, SAZ_08320, SAZ_08340, SAZ_11245, SAZ_12930, SAZ_13040, SAZ_13165, SAZ_16110, SAZ_24820, SAZ_28550, SAZ_37910, SAZ_38345, SAZ_41895.
4) 3-Hydroxyglutaryl-[acp] methyl ester <=> Enoylglutaryl-[acp] methyl ester. 3-Hydroxyglutaryl-[acp] methyl ester <=> Enoylglutaryl-[acp] methyl ester + H2O (R10117, EC 4.2.1.59). Catalysed by 3-hydroxyacyl-[acyl-carrier-protein] dehydratase: SAZ_39090.
5) Enoylglutaryl-[acp] methyl ester <=> Glutaryl-[acp] methyl ester. Reaction R10118. No gene is listed for this step.
6) Glutaryl-[acp] methyl ester <=> 3-Ketopimeloyl-[acp] methyl ester. Glutaryl-[acp] methyl ester + Malonyl-[acyl-carrier protein] <=> 3-Ketopimeloyl-[acp] methyl ester + CO2 + Acyl-carrier protein (R10119, EC 2.3.1.179). Catalysed by 3-oxoacyl-[acyl-carrier-protein] synthase II: SAZ_06670, SAZ_15785, SAZ_24795, SAZ_24805, SAZ_39095.
7) 3-Ketopimeloyl-[acp] methyl ester <=> 3-Hydroxypimeloyl-[acp] methyl ester. 3-Ketopimeloyl-[acp] methyl ester + NADPH + H+ <=> 3-Hydroxypimeloyl-[acp] methyl ester + NADP+ (R10120, EC 1.1.1.100). Catalysed by 3-oxoacyl-[acyl-carrier protein] reductase: SAZ_02625, SAZ_03090, SAZ_05770, SAZ_08320, SAZ_08340, SAZ_11245, SAZ_12930, SAZ_13040, SAZ_13165, SAZ_16110, SAZ_24820, SAZ_28550, SAZ_37910, SAZ_38345, SAZ_41895.
8) 3-Hydroxypimeloyl-[acp] methyl ester <=> Enoylpimeloyl-[acp] methyl ester. 3-Hydroxypimeloyl-[acp] methyl ester <=> Enoylpimeloyl-[acp] methyl ester + H2O (R10121, EC 4.2.1.59). Catalysed by 3-hydroxyacyl-[acyl-carrier-protein] dehydratase: SAZ_39090.
9) Enoylpimeloyl-[acp] methyl ester <=> Pimeloyl-[acyl-carrier protein] methyl ester. Reaction R10122. No gene is listed for this step.
10) Pimeloyl-[acyl-carrier protein] methyl ester <=> Pimeloyl-[acyl-carrier protein]. Reaction R09725. No gene is listed for this step.

## Reaction sequence 73 (genes listed for only part of it)
1) L-Tryptophan <=> L-Formylkynurenine. L-Tryptophan + Oxygen <=> L-Formylkynurenine (R00678, EC 1.13.11.11). Catalysed by tryptophan 2,3-dioxygenase: SAZ_21375.
2) L-Formylkynurenine <=> L-Kynurenine. Reaction R01959. No gene is listed for this step.
3) L-Kynurenine <=> 3-Hydroxy-L-kynurenine. Reaction R01960. No gene is listed for this step.
4) 3-Hydroxy-L-kynurenine <=> 3-Hydroxyanthranilate. 3-Hydroxy-L-kynurenine + H2O <=> 3-Hydroxyanthranilate + L-Alanine (R02668, EC 3.7.1.3). Catalysed by kynureninase: SAZ_21370.
5) 3-Hydroxyanthranilate <=> 2-Amino-3-carboxymuconate semialdehyde. Reaction R02665. No gene is listed for this step.
6) 2-Amino-3-carboxymuconate semialdehyde <=> Quinolinate. Quinolinate + H2O <=> 2-Amino-3-carboxymuconate semialdehyde (R04293). Non-enzymatic.
7) Quinolinate <=> Nicotinate D-ribonucleotide. Reaction R03348 (SAZ_24535), as in step 3 of reaction sequence 21.
8) Nicotinate D-ribonucleotide <=> Deamino-NAD+. Reaction R03005 (SAZ_16590), as in step 4 of reaction sequence 21.
9) Deamino-NAD+ <=> NAD+. Reaction R00189 (SAZ_29500), as in step 5 of reaction sequence 21. Alternatively: Reaction R00257 (SAZ_15010), as in step 5 of reaction sequence 21.

## Reaction sequence 74 (genes listed for only part of it)
1) Sulfur-carrier protein <=> Adenylyl-[sulfur-carrier protein]. Reaction R07459. No gene is listed for this step.
2) Adenylyl-[sulfur-carrier protein] <=> Thiocarboxy-[sulfur-carrier protein]. Reaction R07461. No gene is listed for this step.
3) New starting compound: Glycine <=> Iminoglycine. Glycine + Oxygen <=> Iminoglycine + Hydrogen peroxide (R07463, EC 1.4.3.19). Catalysed by glycine oxidase: SAZ_14280.
4) 1-Deoxy-D-xylulose 5-phosphate + Iminoglycine + Thiocarboxy-[sulfur-carrier protein] <=> 2-[(2R,5Z)-2-Carboxy-4-methylthiazol-5(2H)-ylidene]ethyl phosphate. 1-Deoxy-D-xylulose 5-phosphate + Iminoglycine + Thiocarboxy-[sulfur-carrier protein] <=> 2-[(2R,5Z)-2-Carboxy-4-methylthiazol-5(2H)-ylidene]ethyl phosphate + Sulfur-carrier protein + 2 H2O (R10247, EC 2.8.1.10). Catalysed by thiazole synthase: thiG (SAZ_14290).
5) 2-[(2R,5Z)-2-Carboxy-4-methylthiazol-5(2H)-ylidene]ethyl phosphate <=> 2-(2-Carboxy-4-methylthiazol-5-yl)ethyl phosphate. Reaction R09977. No gene is listed for this step.
6) New starting compound: Aminoimidazole ribotide <=> 4-Amino-2-methyl-5-(phosphooxymethyl)pyrimidine. Aminoimidazole ribotide + S-Adenosyl-L-methionine <=> 4-Amino-2-methyl-5-(phosphooxymethyl)pyrimidine + 5'-Deoxyadenosine + L-Methionine + Formate + CO (R03472, EC 4.1.99.17). Catalysed by phosphomethylpyrimidine synthase: SAZ_22730.
7) 4-Amino-2-methyl-5-(phosphooxymethyl)pyrimidine <=> 4-Amino-5-hydroxymethyl-2-methylpyrimidine diphosphate. ATP + 4-Amino-2-methyl-5-(phosphooxymethyl)pyrimidine <=> ADP + 4-Amino-5-hydroxymethyl-2-methylpyrimidine diphosphate (R04509, EC 2.7.4.7). Catalysed by hydroxymethylpyrimidine/phosphomethylpyrimidine kinase: SAZ_30125.
8) 4-Amino-5-hydroxymethyl-2-methylpyrimidine diphosphate + 2-(2-Carboxy-4-methylthiazol-5-yl)ethyl phosphate <=> Thiamin monophosphate. 4-Amino-5-hydroxymethyl-2-methylpyrimidine diphosphate + 2-(2-Carboxy-4-methylthiazol-5-yl)ethyl phosphate <=> Thiamin monophosphate + Diphosphate + CO2 (R10712, EC 2.5.1.3). Catalysed by thiamine-phosphate pyrophosphorylase: SAZ_14265.
9) Thiamin monophosphate <=> Thiamin diphosphate. ATP + Thiamin monophosphate <=> ADP + Thiamin diphosphate (R00617, EC 2.7.4.16). Catalysed by thiamine-monophosphate kinase: SAZ_30120.

## Reaction sequence 75 (genes listed for only part of it)
1) Phosphoenolpyruvate + D-Erythrose 4-phosphate <=> 2-Dehydro-3-deoxy-D-arabino-heptonate 7-phosphate. Phosphoenolpyruvate + D-Erythrose 4-phosphate + H2O <=> 2-Dehydro-3-deoxy-D-arabino-heptonate 7-phosphate + Orthophosphate (R01826, EC 2.5.1.54). Catalysed by 3-deoxy-7-phosphoheptulonate synthase: SAZ_14325.
2) 2-Dehydro-3-deoxy-D-arabino-heptonate 7-phosphate <=> 3-Dehydroquinate. Reaction R03083. No gene is listed for this step.
3) 3-Dehydroquinate <=> 3-Dehydroshikimate. 3-Dehydroquinate <=> 3-Dehydroshikimate + H2O (R03084, EC 4.2.1.10). Catalysed by 3-dehydroquinate dehydratase II: SAZ_10335; 3-dehydroquinate dehydratase / shikimate dehydrogenase: SAZ_05995.
4) 3-Dehydroshikimate <=> Shikimate. Shikimate + NADP+ <=> 3-Dehydroshikimate + NADPH + H+ (R02413, EC 1.1.1.25). Catalysed by 3-dehydroquinate dehydratase / shikimate dehydrogenase: SAZ_05995.
5) Shikimate <=> Shikimate 3-phosphate. Reaction R02412. No gene is listed for this step.
6) Shikimate 3-phosphate <=> 5-O-(1-Carboxyvinyl)-3-phosphoshikimate. Phosphoenolpyruvate + Shikimate 3-phosphate <=> Orthophosphate + 5-O-(1-Carboxyvinyl)-3-phosphoshikimate (R03460, EC 2.5.1.19). Catalysed by 3-phosphoshikimate 1-carboxyvinyltransferase: SAZ_28435.
7) 5-O-(1-Carboxyvinyl)-3-phosphoshikimate <=> Chorismate. 5-O-(1-Carboxyvinyl)-3-phosphoshikimate <=> Chorismate + Orthophosphate (R01714, EC 4.2.3.5). Catalysed by chorismate synthase: SAZ_10345.

## Reaction sequence 76 (genes listed for only part of it)
1) trans-Cinnamate <=> cis-3-(3-Carboxyethenyl)-3,5-cyclohexadiene-1,2-diol. trans-Cinnamate + Oxygen + NADH + H+ <=> cis-3-(3-Carboxyethenyl)-3,5-cyclohexadiene-1,2-diol + NAD+ (R06783, EC 1.14.12.19). Catalysed by 3-phenylpropionate/trans-cinnamate dioxygenase ferredoxin reductase component: SAZ_05415, SAZ_14275, SAZ_16000, SAZ_16005, SAZ_24785, SAZ_39540, SAZ_41630; 3-phenylpropionate/trans-cinnamate dioxygenase ferredoxin component: SAZ_07420, SAZ_09015, SAZ_13340.
2) cis-3-(3-Carboxyethenyl)-3,5-cyclohexadiene-1,2-diol <=> trans-2,3-Dihydroxycinnamate. Reaction R06785. No gene is listed for this step.
3) From the substrate of step 1: trans-Cinnamate <=> trans-3-Hydroxycinnamate. Reaction R06781. No gene is listed for this step.
4) trans-3-Hydroxycinnamate <=> trans-2,3-Dihydroxycinnamate. trans-3-Hydroxycinnamate + Oxygen + NADH + H+ <=> trans-2,3-Dihydroxycinnamate + H2O + NAD+ (R06787, EC 1.14.13.127). Catalysed by 3-(3-hydroxy-phenyl)propionate hydroxylase: SAZ_12610.
5) trans-2,3-Dihydroxycinnamate <=> 2-Hydroxy-6-ketononatrienedioate. Reaction R06788. No gene is listed for this step.
6) 2-Hydroxy-6-ketononatrienedioate <=> 2-Hydroxy-2,4-pentadienoate. Reaction R06789. No gene is listed for this step.
7) 2-Hydroxy-2,4-pentadienoate <=> 4-Hydroxy-2-oxopentanoate. 2-Hydroxy-2,4-pentadienoate + H2O <=> 4-Hydroxy-2-oxopentanoate (R02601, EC 4.2.1.80). Catalysed by 2-keto-4-pentenoate hydratase: SAZ_38395.
8) 4-Hydroxy-2-oxopentanoate <=> Acetaldehyde. Acetaldehyde + Pyruvate <=> 4-Hydroxy-2-oxopentanoate (R00750, EC 4.1.3.39). Catalysed by 4-hydroxy 2-oxovalerate aldolase: SAZ_38405.
9) Acetaldehyde <=> Acetyl-CoA. Acetaldehyde + CoA + NAD+ <=> Acetyl-CoA + NADH + H+ (R00228, EC 1.2.1.10). Catalysed by acetaldehyde dehydrogenase: SAZ_38400.

## Reaction sequence 77 (genes listed for only part of it)
1) Uracil <=> 5,6-Dihydrouracil. Reaction R00978 or R00977. No gene is listed for this step.
2) 5,6-Dihydrouracil <=> 3-Ureidopropionate. 5,6-Dihydrouracil + H2O <=> 3-Ureidopropionate (R02269, EC 3.5.2.2). Catalysed by dihydropyrimidinase: SAZ_33330.
3) 3-Ureidopropionate <=> beta-Alanine. 3-Ureidopropionate + H2O <=> beta-Alanine + CO2 + Ammonia (R00905, EC 3.5.1.6). Catalysed by beta-ureidopropionase: SAZ_33305; beta-ureidopropionase / N-carbamoyl-L-amino-acid hydrolase: SAZ_18680.
4) New starting compound: Thymine <=> (R)-5,6-Dihydrothymine. Reaction R01415 or R11026. No gene is listed for this step.
5) (R)-5,6-Dihydrothymine <=> (R)-3-Ureidoisobutyrate. (R)-5,6-Dihydrothymine + H2O <=> (R)-3-Ureidoisobutyrate (R03055, EC 3.5.2.2). Catalysed by dihydropyrimidinase: SAZ_33330.
6) (R)-3-Ureidoisobutyrate <=> (R)-3-Amino-2-methylpropanoate. (R)-3-Ureidoisobutyrate + H2O <=> (R)-3-Amino-2-methylpropanoate + CO2 + Ammonia (R04666, EC 3.5.1.6). Catalysed by beta-ureidopropionase: SAZ_33305; beta-ureidopropionase / N-carbamoyl-L-amino-acid hydrolase: SAZ_18680.

## Reaction sequence 78 (genes listed for only part of it)
1) L-Tyrosine <=> 3-(4-Hydroxyphenyl)pyruvate. L-Tyrosine + 2-Oxoglutarate <=> 3-(4-Hydroxyphenyl)pyruvate + L-Glutamate (R00734, EC 2.6.1.1, 2.6.1.9). Catalysed by aspartate aminotransferase: SAZ_20360, SAZ_38580; histidinol-phosphate aminotransferase: SAZ_13155, SAZ_13995, SAZ_22750.
2) 3-(4-Hydroxyphenyl)pyruvate <=> Homogentisate. 3-(4-Hydroxyphenyl)pyruvate + Oxygen <=> Homogentisate + CO2 (R02521, EC 1.13.11.27). Catalysed by 4-hydroxyphenylpyruvate dioxygenase: SAZ_17930.
3) Homogentisate <=> 4-Maleylacetoacetate. Homogentisate + Oxygen <=> 4-Maleylacetoacetate (R02519, EC 1.13.11.5). Catalysed by homogentisate 1,2-dioxygenase: SAZ_11655.
4) 4-Maleylacetoacetate <=> 4-Fumarylacetoacetate. Reaction R03181. No gene is listed for this step.
5) 4-Fumarylacetoacetate <=> Acetoacetate + Fumarate. Acetoacetate + Fumarate <=> 4-Fumarylacetoacetate + H2O (R01364, EC 3.7.1.2). Catalysed by fumarylacetoacetase: SAZ_20550.

## Reaction sequence 79 (genes listed for only part of it)
1) Nicotinate <=> 6-Hydroxynicotinate. Reaction R09473. No gene is listed for this step.
2) 6-Hydroxynicotinate <=> 2,5-Dihydroxypyridine. Reaction R08764. No gene is listed for this step.
3) 2,5-Dihydroxypyridine <=> N-Formylmaleamic acid. 2,5-Dihydroxypyridine + Oxygen <=> N-Formylmaleamic acid (R09125, EC 1.13.11.9). Catalysed by 2,5-dihydroxypyridine 5,6-dioxygenase: SAZ_07780.
4) N-Formylmaleamic acid <=> Maleamate. N-Formylmaleamic acid + H2O <=> Maleamate + Formate (R09126, EC 3.5.1.106). Catalysed by N-formylmaleamate deformylase: SAZ_07820.
5) Maleamate <=> Maleic acid. Maleic acid + Ammonia <=> Maleamate + H2O (R03540, EC 3.5.1.107). Catalysed by maleamate amidohydrolase: SAZ_07815.
6) Maleic acid <=> Fumarate (R01087, EC 5.2.1.1). Catalysed by maleate isomerase: SAZ_07830, SAZ_17520.

## Reaction sequence 80 (genes listed for only part of it)
1) D-Glucose 1-phosphate <=> ADP-glucose. Reaction R00948. No gene is listed for this step.
2) ADP-glucose <=> Amylose. Reaction R02421. No gene is listed for this step.
3) Amylose <=> Starch (R02110, EC 2.4.1.18). Catalysed by 1,4-alpha-glucan branching enzyme: SAZ_29410.
4) Starch <=> Maltodextrin. Starch + n H2O <=> (n+1) Maltodextrin (R11261, EC 3.2.1.68). Catalysed by isoamylase: SAZ_29450, SAZ_31485.
5) Maltodextrin <=> 1-alpha-D-[(1->4)-alpha-D-Glucosyl](n-1)-alpha-D-glucopyranoside (R01824, EC 5.4.99.15). Catalysed by (1->4)-alpha-D-glucan 1-alpha-D-glucosylmutase: SAZ_31475.
6) 1-alpha-D-[(1->4)-alpha-D-Glucosyl](n-1)-alpha-D-glucopyranoside <=> alpha,alpha-Trehalose. 1-alpha-D-[(1->4)-alpha-D-Glucosyl](n-1)-alpha-D-glucopyranoside + H2O <=> alpha,alpha-Trehalose + Maltodextrin (R11256, EC 3.2.1.141). Catalysed by maltooligosyltrehalose trehalohydrolase: SAZ_31460.

## Reaction sequence 81 (genes listed for only part of it)
1) Acetyl-CoA <=> Malonyl-CoA. ATP + Acetyl-CoA + HCO3- <=> ADP + Orthophosphate + Malonyl-CoA (R00742, EC 6.4.1.2). Catalysed by acetyl-CoA/propionyl-CoA/long-chain acyl-CoA carboxylase, biotin carboxylase, biotin carboxyl carrier protein: SAZ_27235.
2) Malonyl-CoA <=> Malonyl-[acyl-carrier protein]. Malonyl-CoA + Acyl-carrier protein <=> CoA + Malonyl-[acyl-carrier protein] (R01626, EC 2.3.1.39). Catalysed by [acyl-carrier-protein] S-malonyltransferase: SAZ_03600, SAZ_15770.
3) From the substrate of step 1: Acetyl-CoA <=> Acetyl-[acyl-carrier protein]. Reaction R01624. No gene is listed for this step.
4) Acetyl-[acyl-carrier protein] + Malonyl-[acyl-carrier protein] <=> Acetoacetyl-[acp]. Reaction R04355 (SAZ_06670, SAZ_15785, SAZ_24795, SAZ_24805, SAZ_39095), as in step 1 of reaction sequence 1.
- Alternative to steps 3-4: Acetyl-CoA + Malonyl-[acyl-carrier protein] <=> Acetoacetyl-[acp]. Acetyl-CoA + Malonyl-[acyl-carrier protein] <=> Acetoacetyl-[acp] + CoA + CO2 (R10707, EC 2.3.1.180). Catalysed by 3-oxoacyl-[acyl-carrier-protein] synthase III: SAZ_02440, SAZ_02445, SAZ_15775, SAZ_28635, SAZ_31115.

## Reaction sequence 82 (genes listed for only part of it)
1) D-Gluconic acid <=> 2-Dehydro-3-deoxy-D-gluconate. Reaction R01538. No gene is listed for this step.
2) 2-Dehydro-3-deoxy-D-gluconate <=> 2-Dehydro-3-deoxy-6-phospho-D-gluconate. ATP + 2-Dehydro-3-deoxy-D-gluconate <=> ADP + 2-Dehydro-3-deoxy-6-phospho-D-gluconate (R01541, EC 2.7.1.45). Catalysed by 2-dehydro-3-deoxygluconokinase: SAZ_27470.
3) 2-Dehydro-3-deoxy-6-phospho-D-gluconate <=> D-Glyceraldehyde 3-phosphate + Pyruvate (R05605, EC 4.1.2.14). Catalysed by 2-dehydro-3-deoxyphosphogluconate aldolase / (4S)-4-hydroxy-2-oxoglutarate aldolase: SAZ_15260, SAZ_32265.
4) D-Glyceraldehyde 3-phosphate <=> 3-Phospho-D-glyceroyl phosphate. Reaction R01061 (SAZ_07365, gapA), as in step 6 of reaction sequence 7.
5) 3-Phospho-D-glyceroyl phosphate <=> 3-Phospho-D-glycerate. Reaction R01512 (pgk), as in step 7 of reaction sequence 7.

## Reaction sequence 83 (genes listed for only part of it)
1) GTP <=> (8S)-3',8-Cyclo-7,8-dihydroguanosine 5'-triphosphate. GTP + S-Adenosyl-L-methionine + Reduced acceptor <=> (8S)-3',8-Cyclo-7,8-dihydroguanosine 5'-triphosphate + 5'-Deoxyadenosine + L-Methionine + Acceptor (R09394, EC 4.1.99.22). Catalysed by GTP 3',8-cyclase: SAZ_12960, SAZ_18550.
2) (8S)-3',8-Cyclo-7,8-dihydroguanosine 5'-triphosphate <=> Precursor Z. (8S)-3',8-Cyclo-7,8-dihydroguanosine 5'-triphosphate + H2O <=> Precursor Z + Diphosphate (R11372, EC 4.6.1.17). Catalysed by cyclic pyranopterin monophosphate synthase: SAZ_19310.
3) Precursor Z <=> Molybdopterin. Precursor Z + 2 Thiocarboxy-[sulfur-carrier protein] <=> Molybdopterin + 2 Sulfur-carrier protein (R09395, EC 2.8.1.12). Catalysed by molybdopterin synthase catalytic subunit: SAZ_28345.
4) Molybdopterin <=> Adenylated molybdopterin. Reaction R09726. No gene is listed for this step.
5) Adenylated molybdopterin <=> Molybdoenzyme molybdenum cofactor. Adenylated molybdopterin + Molybdate <=> Molybdoenzyme molybdenum cofactor + AMP + H2O (R09735, EC 2.10.1.1). Catalysed by molybdopterin molybdotransferase: SAZ_19315, SAZ_22135.

## Reaction sequence 84 (genes listed for only part of it)
1) Betaine <=> N,N-Dimethylglycine. Reaction R13016. No gene is listed for this step.
2) N,N-Dimethylglycine <=> Sarcosine. N,N-Dimethylglycine + Tetrahydrofolate + Oxygen <=> Sarcosine + 5,10-Methylenetetrahydrofolate + Hydrogen peroxide (R01564, EC 1.5.3.10). Catalysed by dimethylglycine oxidase: SAZ_07405.
3) Sarcosine <=> Glycine. Sarcosine + H2O + Oxygen <=> Glycine + Formaldehyde + Hydrogen peroxide (R00610, EC 1.5.3.1). Catalysed by sarcosine oxidase: SAZ_07400.
4) Glycine <=> L-Serine. Reaction R00945 (SAZ_26850, SAZ_28985, SAZ_29575), as in step 1 of reaction sequence 64.
5) L-Serine <=> Pyruvate. L-Serine <=> Pyruvate + Ammonia (R00220, EC 4.3.1.17, 4.3.1.19). Catalysed by L-serine dehydratase: SAZ_29570; threonine dehydratase: SAZ_08480, SAZ_27375, SAZ_40210.

## Reaction sequence 85 (genes listed for only part of it)
1) L-Glutamate + L-Cysteine <=> gamma-L-Glutamyl-L-cysteine. ATP + L-Glutamate + L-Cysteine <=> ADP + Orthophosphate + gamma-L-Glutamyl-L-cysteine (R00894, EC 6.3.2.2). Catalysed by glutamate---cysteine ligase: SAZ_35735; glutamate---cysteine ligase / carboxylate-amine ligase: SAZ_03120.
2) New starting compound: L-Histidine <=> Hercynine. L-Histidine + 3 S-Adenosyl-L-methionine + H+ <=> Hercynine + 3 S-Adenosyl-L-homocysteine (R01169, EC 2.1.1.44). Catalysed by L-histidine Nalpha-methyltransferase: SAZ_01310, SAZ_35720.
3) gamma-L-Glutamyl-L-cysteine + Hercynine <=> gamma-L-Glutamyl-S-(hercyn-2-yl)-L-cysteine S-oxide. Hercynine + gamma-L-Glutamyl-L-cysteine + Oxygen <=> gamma-L-Glutamyl-S-(hercyn-2-yl)-L-cysteine S-oxide + H2O (R11013, EC 1.14.99.50). Catalysed by gamma-glutamyl hercynylcysteine S-oxide synthase: SAZ_35730.
4) gamma-L-Glutamyl-S-(hercyn-2-yl)-L-cysteine S-oxide <=> S-(Hercyn-2-yl)-L-cysteine S-oxide. gamma-L-Glutamyl-S-(hercyn-2-yl)-L-cysteine S-oxide + H2O <=> S-(Hercyn-2-yl)-L-cysteine S-oxide + L-Glutamate (R11021, EC 3.5.1.118). Catalysed by gamma-glutamyl hercynylcysteine S-oxide hydrolase: SAZ_35725.
5) S-(Hercyn-2-yl)-L-cysteine S-oxide <=> Ergothioneine. Reaction R11023. No gene is listed for this step.

## Reaction sequence 86
1) Chorismate <=> Prephenate (R01715, EC 5.4.99.5). Catalysed by chorismate mutase: SAZ_02420, SAZ_09165, SAZ_26120, SAZ_26125; chorismate mutase: SAZ_11955.
2) Prephenate <=> Phenylpyruvate. Prephenate <=> Phenylpyruvate + H2O + CO2 (R01373, EC 4.2.1.51, 4.2.1.91). Catalysed by cyclohexadienyl dehydratase: SAZ_32270; prephenate dehydratase: SAZ_22925.
3) Phenylpyruvate <=> L-Phenylalanine. L-Phenylalanine + 2-Oxoglutarate <=> Phenylpyruvate + L-Glutamate (R00694, EC 2.6.1.1, 2.6.1.9). Catalysed by aspartate aminotransferase: SAZ_20360, SAZ_38580; histidinol-phosphate aminotransferase: SAZ_13155, SAZ_13995, SAZ_22750.

## Reaction sequence 87 (genes listed for only part of it)
1) Tetrahydrofolate <=> 5,10-Methylenetetrahydrofolate. Reaction R00945 (SAZ_26850, SAZ_28985, SAZ_29575), as in step 1 of reaction sequence 64.
2) 5,10-Methylenetetrahydrofolate <=> 5,10-Methenyltetrahydrofolate. 5,10-Methylenetetrahydrofolate + NADP+ <=> 5,10-Methenyltetrahydrofolate + NADPH (R01220, EC 1.5.1.5). Catalysed by methylenetetrahydrofolate dehydrogenase (NADP+) / methenyltetrahydrofolate cyclohydrolase: SAZ_07745, SAZ_26705.
3) 5,10-Methenyltetrahydrofolate <=> 10-Formyltetrahydrofolate. 5,10-Methenyltetrahydrofolate + H2O <=> 10-Formyltetrahydrofolate + H+ (R01655, EC 3.5.4.9). Catalysed by methylenetetrahydrofolate dehydrogenase (NADP+) / methenyltetrahydrofolate cyclohydrolase: SAZ_07745, SAZ_26705.
4) 10-Formyltetrahydrofolate <=> Tetrahydrofolate. Reaction R00943. No gene is listed for this step.

## Reaction sequence 88 (genes listed for only part of it)
1) L-Histidine <=> Urocanate. L-Histidine <=> Urocanate + Ammonia (R01168, EC 4.3.1.3). Catalysed by histidine ammonia-lyase: SAZ_06535, SAZ_27305.
2) Urocanate <=> 4-Imidazolone-5-propanoate. 4-Imidazolone-5-propanoate <=> Urocanate + H2O (R02914, EC 4.2.1.49). Catalysed by urocanate hydratase: SAZ_18685.
3) 4-Imidazolone-5-propanoate <=> N-Formimino-L-glutamate. 4-Imidazolone-5-propanoate + H2O <=> N-Formimino-L-glutamate (R02288, EC 3.5.2.7). Catalysed by imidazolonepropionase: SAZ_18670.
4) N-Formimino-L-glutamate <=> N-Formyl-L-glutamate. Reaction R02286. No gene is listed for this step.
5) N-Formyl-L-glutamate <=> L-Glutamate. Reaction R00525. No gene is listed for this step.

The pathway described above: Metabolic pathways - Streptomyces noursei ZPM
KEGG pathway sall01100
